Tetracycline biosynthesis in Streptococcus dysgalactiae subsp. equisimilis AC-2713
Subsystem of Path2Models BMID000000142589, a genome-scale metabolic model of Streptococcus dysgalactiae subsp. equisimilis AC-2713. It holds 1 reaction and 4 genes.
The model assigns no subsystems; reactions are grouped by the KEGG pathway of their KEGG reaction, so a group may be only a fragment of its pathway. Arrows are two-way because the pipeline did not curate directions.

1. Acetyl-CoA:carbon-dioxide ligase (ADP-forming) (MNXR358_i), EC 6.4.1.2
   H(+) + malonyl-CoA(5-) + ADP + phosphate <=> acetyl-CoA(4-) + ATP + bicarbonate  (intracellular)
   Genes: SDSE_1892 or SDSE_1893 or SDSE_1894 or SDSE_1896